Chlorocyclohexane and chlorobenzene degradation in Streptococcus pyogenes A20
Subsystem of 1235829.3 (emmamglass/PATHGENN), a genome-scale metabolic model of Streptococcus pyogenes A20. It holds 6 reactions and 4 genes.
The model file names no subsystems; reactions are grouped by the subsystem or pathway that their identifiers have in BiGG, VMH, KEGG or MetaCyc, so a group may be only a fragment of its pathway.
The model names genes by KEGG entries, such as esi:Exig_0162. These are probably homologs, not this organism's own genes.

1. Chloroacetic acid halidohydrolase, EC 3.8.1.2, 3.8.1.3
   Chloroacetic acid + H2O <-> Cl- + Glycolate + H+  (cytosol)
   Genes: esi:Exig_0162

2. LINB2-RXN, EC 3.8.1.5
   2,4,5-Trichloro-2,5-cyclohexadiene-1-ol + H2O <-> 2,5-Dichloro-2,5-cyclohexadiene-1,4-diol + H+ + Cl-  (cytosol)
   Genes: dia:Dtpsy_1592

3. 1,3,4,6-Tetrachloro-1,4-cyclohexadiene chlorohydrolase, EC 3.8.1.5
   1,3,4,6-Tetrachloro-1,4-cyclohexadiene + H2O <-> H+ + Cl- + 2,4,5-Trichloro-2,5-cyclohexadiene-1-ol  (cytosol)
   Genes: dia:Dtpsy_1592

4. beta-hexachlorocyclohexane halidohydrolase, EC 3.8.1.5
   beta-BHC + H2O <-> beta-2,3,4,5,6-Pentachlorocyclohexanol + H+ + Cl-  (cytosol)
   Genes: dia:Dtpsy_1592

5. beta-2,3,4,5,6-Pentachlorocyclohexanol halidohydrolase, EC 3.8.1.5
   H2O + beta-2,3,4,5,6-Pentachlorocyclohexanol <-> beta-2,3,5,6-Tetrachloro-1,4-cyclohexanediol + H+ + Cl-  (cytosol)
   Genes: dia:Dtpsy_1592

6. rxn03706, EC 1.13.11.2
   4-Chlorocatechol + O2 -> 5-Chloro-2-hydroxymuconic semialdehyde + H+  (cytosol)
   Genes: too:C7K38_03785 or spy:SPy_2103